One subsystem of AGORA 1.03 Acinetobacter baumannii AB0057, a genome-scale metabolic model of Acinetobacter baumannii AB0057: 9 reactions and 13 genes.

1. Adenosine phosphosulfate reductase (2-demethylmenaquinone)
   2-Demethylmenaquinol 8 + Phosphoadenosine phosphosulfate => 2-Demethylmenaquinone 8 + 2 H+ + adenosine 3,5-bismonophosphate(4-) + Sulfite  (cytosol)
   Genes: 480119.5.peg.1893 and 480119.5.peg.1894

2. AMP,sulfite:(FAD) oxidoreductase
   AMP + FAD + 2 H+ + Sulfite <=> 5-adenylyl sulfate(2-) + FADH2  (cytosol)
   Genes: g.1744.peg.931 and g.1744.peg.376

3. Thiosulfate thiol sulfurtransferase
   2 Reduced glutathione + thiosulfate(2-) <=> Oxidized glutathione + Hydrogen sulfide + Sulfite  (cytosol)
   Genes: g.1744.peg.728

4. Adenosine phosphosulfate reductase (Menaquinol)
   Menaquinol 8 + Phosphoadenosine phosphosulfate => 2 H+ + Menaquinone 8 + adenosine 3,5-bismonophosphate(4-) + Sulfite  (cytosol)
   Genes: 480119.5.peg.3144

5. Sulfate adenyltransferase, EC 2.7.7.4
   ATP + GTP + H2O + sulfate => 5-adenylyl sulfate(2-) + GDP + phosphate + Diphosphate  (cytosol)
   Genes: 480119.5.peg.1057 or 480119.5.peg.1058

6. Taurine dioxygenase, EC 1.14.11.17
   2-Oxoglutarate + O2 + Taurine => Aminoacetaldehyde + CO2 + H+ + Sulfite + Succinate  (cytosol)
   Genes: g.1744.peg.397

7. FMN-dependent monooxygenase taurine
   Reduced FMN + O2 + Taurine => Aminoacetaldehyde + FMN + H2O + H+ + Sulfite  (cytosol)
   Genes: g.1744.peg.3432

8. AMP,sulfite:thioredoxin-disulfide oxidoreductase(adenosine-5-phosphosulfate-forming)
   H2O + Phosphoadenosine phosphosulfate + Reduced thioredoxin => AMP + 2 H+ + phosphate + Sulfite + Oxidized thioredoxin  (cytosol)
   Genes: g.1744.peg.2236 and g.1744.peg.2236

9. Thioredoxin reductase (EC 1.8.1.9)
   H+ + NADPH + Oxidized thioredoxin <=> NADP+ + Reduced thioredoxin  (cytosol)
   Genes: g.1744.peg.1630 or g.1744.peg.3435

Subsystem: Sulfur metabolism